One subsystem of Skeletal Muscle ['T1(81365)'] (ACabbia/tissueModels-distance), a genome-scale metabolic model of an organism or community that the file does not name: 5 reactions and 7 genes.
The model file names no subsystems; reactions are grouped by the subsystem or pathway that their identifiers have in BiGG, VMH, KEGG or MetaCyc, so a group may be only a fragment of its pathway.

- adenosine + ATP(4-) => ADP(3-) + AMP(2-) + H+ in the mitochondrion. adenosine kinase, mitochondrial (EC 2.7.1.20, 2.7.1.74), no gene assigned.
- AMP(2-) + ATP(4-) <=> 2 ADP(3-) in the mitochondrion. adenylate kinase, mitochondrial (EC 2.7.4.3), encoded by HGNC:362 or HGNC:363.
- ATP(4-) + 2'-deoxyadenosine => ADP(3-) + dAMP(2-) + H+ in the cytoplasm. deoxyadenosine kinase (EC 2.7.1.145, 2.7.1.74, 2.7.1.76), no gene assigned.
- ATP(4-) + IDP(3-) <=> ADP(3-) + ITP(3-) in the cytoplasm. nucleoside-diphosphate kinase (ATP:IDP) (EC 2.7.4.6), encoded by HGNC:20461 or HGNC:20567 or (HGNC:7849 and HGNC:7850) or HGNC:7851.
- ATP(4-) + dUDP(3-) <=> ADP(3-) + dUTP in the nucleus. nucleoside-diphosphate kinase (ATP:dUDP), nuclear (EC 2.7.4.6), encoded by HGNC:7849 and HGNC:7850.

Subsystem: Purine metabolism